Xenobiotic tolerance in an organism or community that the file does not name
Subsystem of SRR9205656.asm1 (Gibbons-Lab/2021_microbiome_course_data), a genome-scale metabolic model of an organism or community that the file does not name. It holds 11 reactions and 4 genes.
The model file names no subsystems; reactions are grouped by the subsystem or pathway that their identifiers have in BiGG, VMH, KEGG or MetaCyc, so a group may be only a fragment of its pathway.

1. TNT nitroreductase 4 Hydroxylamino 2 6 dinitrotoluene (TNTR1)
   H+ + 2 NADPH + 2 4 6 Trinitrotoluene => 4 Hydroxylamino 2 6 dinitrotoluene + H2O + 2 NADP+  (cytosol)
   Genes: k141_116_232

2. 2 4 6 dinitrotoluene meisenheimer dihydrideTNT derived hydroxylamines condensation (TNTHAC1)
   4 Hydroxylamino 2 6 dinitrotoluene + 2 4 6 trinitrotoluene Meisenheimer dihydride complex => N N bis 3 5 dinitrotolyl amine + H2O + Nitrite  (cytosol)
   Genes: none (spontaneous)

3. N N bis 3 5 dinitrotolyl  amine extrusion pump (DNTAep)
   N N bis 3 5 dinitrotolyl amine [cytosol] + H+ [periplasm] => N N bis 3 5 dinitrotolyl amine [extracellular space] + H+ [cytosol]
   Genes: k141_29_214 and k141_29_215 and k141_29_216

4. TNT nitroreductase 4 Hydroxylamino 2 6 dinitrotoluene (TNTR1x)
   H+ + 2 NADH + 2 4 6 Trinitrotoluene => 4 Hydroxylamino 2 6 dinitrotoluene + H2O + 2 NAD+  (cytosol)
   Genes: k141_116_232

5. TNT nitroreductase 2 Hydroxylamino 4 6 dinitrotoluene (TNTR2)
   H+ + 2 NADPH + 2 4 6 Trinitrotoluene => 2 Hydroxylamino 4 6 dinitrotoluene + H2O + 2 NADP+  (cytosol)
   Genes: k141_116_232

6. 2 4 6 dinitrotoluene meisenheimer dihydrideTNT derived hydroxylamines condensation (TNTHAC2)
   2 Hydroxylamino 4 6 dinitrotoluene + 2 4 6 trinitrotoluene Meisenheimer dihydride complex => N 2 methyl 3 5 dinitrophenyl 4 methyl 3 5 dinitroaniline + H2O + Nitrite  (cytosol)
   Genes: none (spontaneous)

7. N  2 methyl 3 5 dinitrophenyl  4 methyl 3 5 dinitroaniline extrusion pump (MDNTHAep)
   N 2 methyl 3 5 dinitrophenyl 4 methyl 3 5 dinitroaniline [cytosol] + H+ [periplasm] => N 2 methyl 3 5 dinitrophenyl 4 methyl 3 5 dinitroaniline [extracellular space] + H+ [cytosol]
   Genes: k141_29_214 and k141_29_215 and k141_29_216

8. TNT nitroreductase 2 Hydroxylamino 4 6 dinitrotoluene (TNTR2x)
   H+ + 2 NADH + 2 4 6 Trinitrotoluene => 2 Hydroxylamino 4 6 dinitrotoluene + H2O + 2 NAD+  (cytosol)
   Genes: k141_116_232

9. TNT nitroreductase Meisenheimer monohydride complex forming (TNTR3)
   H+ + NADPH + 2 2 4 6 Trinitrotoluene => NADP+ + 2 2 4 6 Trinitrotoluene Meisenheimer monohydride complex  (cytosol)

10. TNT nitroreductase Meisenheimer dihydride complex forming (TNTR4)
   H+ + NADPH + 2 2 4 6 Trinitrotoluene Meisenheimer monohydride complex => NADP+ + 2 2 4 6 trinitrotoluene Meisenheimer dihydride complex  (cytosol)

11. 2 4 6 trinitrotoluene extrusion pump (TNTep)
   H+ [periplasm] + 2 4 6 Trinitrotoluene [cytosol] => H+ [cytosol] + 2 4 6 Trinitrotoluene [extracellular space]
   Genes: k141_29_214 and k141_29_215 and k141_29_216

Genes: k141_29_214, k141_29_215, k141_29_216, k141_116_232